Phospholipid Metabolism in Saccharomyces cerevisiae S288C
Subsystem of iMM904 (cselig/COBRApy_tools), a genome-scale metabolic model of Saccharomyces cerevisiae S288C. It holds 8 reactions and 7 genes.

- H2O + 0.005 phosphatidyl 1D myo inositol yeast specific => 0.02 Decanoate n C100 + 0.06 Dodecanoate n C120 + 0.5 sn Glycero 3 phospho 1 inositol + H + 0.27 Hexadecanoate n C160 + 0.17 Hexadecenoate n C161 + 0.05 octadecanoate n C180 + 0.24 octadecenoate n C181 + 0.09 octadecadienoate n C182 + 0.1 tetradecanoate n C140 in the extra_organism. phospholipase B phosphatidylinositol yeast specific extracellular, encoded by PLB1 [YMR008C] or PLB2 [YMR006C] or PLB3 [YOL011W].
- H2O + 0.005 Phosphatidylcholine yeast specific => 0.02 Decanoate n C100 + 0.06 Dodecanoate n C120 + 0.5 sn Glycero 3 phosphocholine + H + 0.27 Hexadecanoate n C160 + 0.17 Hexadecenoate n C161 + 0.05 octadecanoate n C180 + 0.24 octadecenoate n C181 + 0.09 octadecadienoate n C182 + 0.1 tetradecanoate n C140 in the cytosol. phospholipase B phosphatidylcholine yeast specific, encoded by NTE1 [YML059C].
- H2O + 0.005 Phosphatidylcholine yeast specific => 0.02 Decanoate n C100 + 0.06 Dodecanoate n C120 + 0.5 sn Glycero 3 phosphocholine + H + 0.27 Hexadecanoate n C160 + 0.17 Hexadecenoate n C161 + 0.05 octadecanoate n C180 + 0.24 octadecenoate n C181 + 0.09 octadecadienoate n C182 + 0.1 tetradecanoate n C140 in the extra_organism. phospholipase B phosphatidylcholine yeast specific extracellular, encoded by PLB2 [YMR006C] or PLB1 [YMR008C].
- H2O + 0.01 Phosphatidylcholine yeast specific => Choline + H + 0.01 Phosphatidate yeast specific in the cytosol. phospholipase D yeast specific, encoded by SPO14 [YKR031C].
- H2O + 5 Diphosphoinositol pentakisphosphate => H + myo Inositol hexakisphosphate + Phosphate in the cytosol. 5 diphosphoinositol 1 2 3 4 6 pentakisphosphate diphosphohydrolase (EC 3.6.1.52), encoded by DDP1 [YOR163W].
- ATP + myo Inositol hexakisphosphate => ADP + 5 Diphosphoinositol pentakisphosphate in the cytosol. 5 diphosphoinositol 1 2 3 4 6 pentakisphosphate synthase (EC 2.7.4.21), encoded by KCS1 [YDR017C].
- H2O + Diphosphoinositol tetrakisphosphate => H + 1D myo Inositol 1 3 4 5 6 pentakisphosphate + Phosphate in the cytosol. diphosphoinositol 1 3 4 6 tetrakisphosphate diphosphohydrolase, encoded by DDP1 [YOR163W].
- ATP + 1D myo Inositol 1 3 4 5 6 pentakisphosphate => ADP + Diphosphoinositol tetrakisphosphate in the cytosol. diphosphoinositol 1 3 4 6 tetrakisphosphate synthase, encoded by KCS1 [YDR017C].

Genes: PLB1, PLB2, PLB3, NTE1, SPO14, DDP1, KCS1